Energy Metabolism in an organism or community that the file does not name
Subsystem of draft (petemeng/metagenomics-best-practices), a genome-scale metabolic model of an organism or community that the file does not name. It holds 3 reactions and 5 genes.
The model file names no subsystems; reactions are grouped by the subsystem or pathway that their identifiers have in BiGG, VMH, KEGG or MetaCyc, so a group may be only a fragment of its pathway.

- 2 Ferricytochrome c [cytosol] + H+ [cytosol] + Menaquinol 8 [cytosol] → 2 Ferrocytochrome C [cytosol] + 3 H+ [periplasm] + Menaquinone 8 [cytosol]. Menaquinone cytochrome oxidoreductase (periplasmic) 3 proton translocated / 2e-, encoded by SGB_008__k141_43236_1.
- FADH2 + Menaquinone 8 → FAD + Menaquinol 8 in the cytosol. Menaquinone:FAD oxidoreductase, encoded by SGB_008__k141_46989_3.
- Hydrogen [cytosol] + 2 H+ [cytosol] + Menaquinone 8 [cytosol] → 2 H+ [extracellular space] + Menaquinol 8 [cytosol]. Hydrogenase (menaquinone8: 2 protons), encoded by SGB_008__k141_2033_1 and SGB_008__k141_20389_3 and SGB_008__k141_43890_5.